Pathway: Pentose and glucuronate interconversions - Mycoplasmopsis fermentans PG18
KEGG pathway mfp00040
Organism: Mycoplasmopsis fermentans PG18 (Prokaryotes > Bacteria > Mycoplasmatota > Mycoplasmopsis)
Derived from the reference map by orthology, which does not show that the pathway is active here.
Class: Metabolism > Carbohydrate metabolism

## Reactions
- D-Glucose 1-phosphate => UDP-glucose. UTP + D-Glucose 1-phosphate <=> Diphosphate + UDP-glucose (R00289, EC 2.7.7.9). Catalysed by UTP--glucose-1-phosphate uridylyltransferase: MBIO_0069.
- 3-Dehydro-L-gulonate 6-phosphate => L-Xylulose 5-phosphate. 3-Dehydro-L-gulonate 6-phosphate + H+ <=> L-Xylulose 5-phosphate + CO2 (R07125, EC 4.1.1.85). Catalysed by 3-dehydro-L-gulonate-6-phosphate decarboxylase: MBIO_0654.
- 5-Dehydro-4-deoxy-D-glucuronate <=> (4S)-4,6-Dihydroxy-2,5-dioxohexanoate (R04383, EC 5.3.1.17). Catalysed by 4-deoxy-L-threo-5-hexosulose-uronate ketol-isomerase: MBIO_0029.
- 2-Dehydro-3-deoxy-D-gluconate <=> (4S)-4,6-Dihydroxy-2,5-dioxohexanoate. 2-Dehydro-3-deoxy-D-gluconate + NAD+ <=> (4S)-4,6-Dihydroxy-2,5-dioxohexanoate + NADH + H+ (R01542, EC 1.1.1.127). Catalysed by 2-dehydro-3-deoxy-D-gluconate 5-dehydrogenase: MBIO_0036.
- D-Ribulose 5-phosphate <=> D-Xylulose 5-phosphate (R01529, EC 5.1.3.1). Catalysed by ribulose-phosphate 3-epimerase: MBIO_0507.
- L-Ribulose 5-phosphate <=> L-Xylulose 5-phosphate (R03244, EC 5.1.3.22). Catalysed by L-ribulose-5-phosphate 3-epimerase: MBIO_0653.
- L-Ribulose 5-phosphate <=> D-Xylulose 5-phosphate (R05850, EC 5.1.3.4). Catalysed by L-ribulose-5-phosphate 4-epimerase: MBIO_0652.
